One subsystem of bin_141 (David-Lee86/min-com-choc), a genome-scale metabolic model of an organism or community that the file does not name: 5 reactions and 4 genes.

1. ATP:sulfate adenylyltransferase
   selenate + ATP + H+ -> adenosine 5'-phosphoselenate + diphosphate  (cytosol)
   Genes: (bin_141_contig5_671124_671555_+) or (bin_141_contig5_670285_671157_+) or (bin_141_contig5_669462_670256_+) or (bin_141_contig5_671590_672165_+)

2. RXN-12721
   adenosine 5'-phosphoselenate + 2 glutathione -> selenite + AMP + glutathione disulfide + 2 H+  (cytosol)

3. Painter reaction
   selenite + 4 glutathione + 2 H+ -> selenodiglutathione + glutathione disulfide + 3 H2O  (cytosol)

4. RXN-12865
   selenodiglutathione + NADPH + H+ -> glutathioselenol + glutathione + NADP+  (cytosol)

5. RXN-12867
   glutathioselenol + NADPH + H+ -> hydrogen selenide + glutathione + NADP+  (cytosol)

Subsystem: selenate reduction